AGORA2 Staphylococcus aureus M0363: Cell wall biosynthesis
Organism: Staphylococcus aureus M0363
74 reactions and 32 genes.

- N-Acetyl-beta-D-mannosaminyl-1,4-N-acetyl-D- glucosaminyldiphosphoundecaprenol + 45 CDPglycerol <=> 45 CMP + 45 H+ + Prenol-45n teichoic acid in the cytosol. CDP-glycerol polyglycerophosphate glycerophosphotransferase, encoded by unknown gene and UGY_RS06600.
- 45 D-alanine + 45 ATP + Prenol-45n teichoic acid => 45 AMP + 45 H2O + 45 Diphosphate + Prenol-45n teichoic acid-alanine substituted in the cytosol. D-alanine-polyphosphoribitol ligase, encoded by UGY_RS07935 and UGY_RS07945 and UGY_RS07930 and UGY_RS07940.
- Peptidoglycan polymer (n-1 subunits) + Prenol-45n teichoic acid-alanine substituted <=> glycerol teichoic acid (n=45), linked, D-ala substituted + Undecaprenyl phosphate in the cytosol. Teichoic acid D-alanine substituted export, encoded by (UGY_RS06590 or UGY_RS13010) and (UGY_RS06595 or UGY_RS13005).
- UDP-N-acetyl-alpha-D-glucosamine(2-) + Undecaprenyl phosphate => UMP + Undecaprenyl diphospho N-acetyl-glucosamine in the cytosol. UDP-N-acetylglucosamine:undecaprenylphosphate N-acetylglucosamine -1-phosphate transferase (EC 2.7.8.33), encoded by UGY_RS07130.
- H2O + 30 UDP-N-acetyl-D-galactosamine(2-) + 30 UDPglucose <=> minor teichoic acid (acetylgalactosamine glucose phosphate, n=30) + 30 UDP + 30 UMP in the cytosol. Minor teichoic acid synthesis (n=30), no gene assigned.
- 45 UDP-N-acetyl-D-galactosamine(2-) + 45 UDP-D-glucuronate <=> 45 H+ + teichuronic acid (GlcA + GalNac, 45 repeating unit) + 45 UDP + 45 UMP in the cytosol. teichuronic acid n=45 unlinked GalNAc-GlcA repeated, encoded by unknown genes and UGY_RS04165 and unknown gene.
- UDP-N-acetylmuramoyl-L-alanyl-gamma-D-glutamyl-L-lysyl-D-alanyl-D-alanine + Undecaprenyl phosphate => Undecaprenyl-diphospho-N-acetylmuramoyl-L-alanyl-gamma-D-glutamyl-L-lysyl-D-alanyl-D-alanine + UMP in the cytosol. phospho-N-acetylmuramoyl-pentapeptide-transferase (gamma-glutamate) (EC 2.7.8.13), encoded by UGY_RS09480.
- Undecaprenyl-diphospho-N-acetylmuramoyl-L-alanyl-gamma-D-glutamyl-L-lysyl-D-alanyl-D-alanine + UDP-N-acetyl-alpha-D-glucosamine(2-) => H+ + Undecaprenyl-diphospho-N-acetylmuramoyl-(N-acetylglucosamine)-L-alanyl-gamma-D-glutamyl-L-lysyl-D-alanyl-D-alanine + UDP in the cytosol. UDP-N-acetylglucosamine-N-acetylmuramyl-(pentapeptide)pyrophosphoryl-undecaprenol N-acetylglucosamine transferase (EC 2.4.1.227), encoded by UGY_RS10645.
- ATP + Ammonium + Undecaprenyl-diphospho-N-acetylmuramoyl-(N-acetylglucosamine)-L-alanyl-gamma-D-glutamyl-L-lysyl-D-alanyl-D-alanine => ADP + H+ + phosphate + Undecaprenyl-diphospho-N-acetylmuramoyl-(N-acetylglucosamine)-L-alanyl-D-isoglutaminyl-L-lysyl-D-alanyl-D-alanine in the cytosol. glutamine synthetase (uaaGgla) (EC 6.3.1.2), encoded by UGY_RS10110.
- Undecaprenyl phosphate + UDP-N-acetylmuramoyl-L-alanyl-D-glutamyl-meso-2,6-diaminopimeloyl-D-alanyl-D-alanine => Undecaprenyl-diphospho-N-acetylmuramoyl-L-alanyl-D-glutamyl-meso-2,6-diaminopimeloyl-D-alanyl-D-alanine + UMP in the cytosol. phospho-N-acetylmuramoyl-pentapeptide-transferase (meso-2,6-diaminopimelate) (EC 2.7.8.13), encoded by UGY_RS09480.
- UDP-N-acetyl-alpha-D-glucosamine(2-) + Undecaprenyl-diphospho-N-acetylmuramoyl-L-alanyl-D-glutamyl-meso-2,6-diaminopimeloyl-D-alanyl-D-alanine => H+ + Undecaprenyl-diphospho-N-acetylmuramoyl-(N-acetylglucosamine)-L-ala-D-glu-meso-2,6-diaminopimeloyl-D-ala-D-ala + UDP in the cytosol. UDP-N-acetylglucosamine-N-acetylmuramyl-(pentapeptide)pyrophosphoryl-undecaprenol N-acetylglucosamine transferase (EC 2.4.1.227), encoded by UGY_RS10645.
- ATP + Ammonium + Undecaprenyl-diphospho-N-acetylmuramoyl-(N-acetylglucosamine)-L-ala-D-glu-meso-2,6-diaminopimeloyl-D-ala-D-ala => ADP + H+ + phosphate + Undecaprenyl-diphospho-N-acetylmuramoyl-(N-acetylglucosamine)-L-alanyl-D-glutaminyl-meso-2,6-diaminopimeloyl-D-alanyl-D-alanine in the cytosol. glutamine synthetase (uaagmda) (EC 6.3.1.2), encoded by UGY_RS10110.
- Peptidoglycan polymer (n-1 subunits) + H+ + Undecaprenyl-diphospho-N-acetylmuramoyl-(N-acetylglucosamine)-L-ala-D-glu-meso-2,6-diaminopimeloyl-D-ala-D-ala => Peptidoglycan polymer (n subunits) + CO2 + Undecaprenyl diphosphate in the cytosol. Peptidoglycan subunit synthesis, encoded by UGY_RS12145 or UGY_RS10795.
- H2O + Undecaprenyl diphosphate => H+ + phosphate + Undecaprenyl phosphate in the cytosol. undecaprenyl-diphosphatase (EC 3.6.1.27), encoded by UGY_RS06815.
- Peptidoglycan polymer (n-1 subunits) + Prenol-45n teichoic acid-glucose substituted <=> glycerol teichoic acid (n=45), linked, glucose substituted + Undecaprenyl phosphate in the cytosol. Teichoic acid glucose substituted export, encoded by (UGY_RS13010 or UGY_RS06590) and (UGY_RS06595 or UGY_RS13005).
- Peptidoglycan polymer (n-1 subunits) + Prenol-45n teichoic acid <=> glycerol teichoic acid (n=45), linked, unsubstituted + Undecaprenyl phosphate in the cytosol. Teichoic acid unsubstituted export, encoded by (UGY_RS06595 or UGY_RS13005) and (UGY_RS06590 or UGY_RS13010).
- Prenol-45n teichoic acid + 45 UDPglucose <=> 45 H+ + Prenol-45n teichoic acid-glucose substituted + 45 UDP in the cytosol. Polyglycerol-phosphate alpha-glucosyltransferase, encoded by UGY_RS06240 or UGY_RS17865 or UGY_RS06235.
- Acetyl-CoA + D-Glucosamine 1-phosphate => N-Acetyl-D-glucosamine 1-phosphate + CoA + H+ in the cytosol. glucosamine-1-phosphate N-acetyltransferase (EC 2.3.1.157), encoded by 1158525.3.358_5_4.peg.
- ATP + Ammonium + Undecaprenyl-diphospho-N-acetylmuramoyl-(N-acetylglucosamine)-L-alanyl-D-glutamyl-L-lysyl-D-alanyl-D-alanine => ADP + H+ + phosphate + Undecaprenyl-diphospho-N-acetylmuramoyl-(N-acetylglucosamine)-L-alanyl-D-glutaminyl-L-lysyl-D-alanyl-D-alanine in the cytosol. glutamine synthetase (uaaAgld) (EC 6.3.1.2), encoded by UGY_RS10110.
- Glycerol 3-phosphate + fa6coa,Iso-C16:0 CoA Isohexadecanoyl-CoA <=> 1-hexadecanoyl-sn-glycerol 3-phosphate + CoA in the cytosol. Hexadecanoyl(palmitoyl)-glycerol-3-phosphate O-acyltransferase, encoded by UGY_RS09710 and UGY_RS10335.
- 1,2-Diisoheptadecanoyl-sn-glycerol + UDPglucose <=> H+ + Monoglucosyl-1,2 diisoheptadecanoylglycerol + UDP in the cytosol. isoheptadecanoyl-UDP-glucosyltransferase (monoglucosyl), encoded by UGY_RS08345.
- Monoglucosyl-1,2 diisoheptadecanoylglycerol + UDPglucose <=> Diglucosyl-1,2 diisoheptadecanoylglycerol + H+ + UDP in the cytosol. isoheptadecanoyl-UDP-glucosyltransferase (diglucosyl), encoded by UGY_RS08345.
- 24 CDPglycerol + Diglucosyl-1,2 diisoheptadecanoylglycerol <=> 24 CMP + 24 H+ + Isoheptadecanoyllipoteichoic acid (n=24), linked, unsubstituted in the cytosol. isoheptadecanoyl-lipoteichoic acid synthesis (n=24), linked, unsubstituted (EC 2.7.8.12), no gene assigned.
- Isoheptadecanoyllipoteichoic acid (n=24), linked, unsubstituted + 24 UDPglucose <=> 24 H+ + Isoheptadecanoyllipoteichoic acid (n=24), linked, glucose substituted + 24 UDP in the cytosol. Isoheptadecanoyl-lipoteichoic acid synthesis n=24 linked glucose substituted, encoded by UGY_RS06240 or UGY_RS06235 or UGY_RS17865.
- 24 D-alanine + 24 ATP + Isoheptadecanoyllipoteichoic acid (n=24), linked, unsubstituted => 24 AMP + 24 H2O + Isoheptadecanoyllipoteichoic acid (n=24), linked, D-alanine substituted + 24 Diphosphate in the cytosol. Isoheptadecanoyl-lipoteichoic acid synthesis n=24 unlinked D-alanine substituted, encoded by UGY_RS07945.
- Isoheptadecanoyllipoteichoic acid (n=24), linked, unsubstituted + 24 UDP-N-acetyl-alpha-D-glucosamine(2-) <=> 24 H+ + Isoheptadecanoyllipoteichoic acid (n=24), linked, N-acetyl-D-glucosamine + 24 UDP in the cytosol. isoheptadecanoyl-lipoteichoic acid synthesis (n=24), linked, N-acetylglucosamine substituted (EC 2.7.8.-), encoded by UGY_RS07130.
- 1,2-Diisopentadecanoyl-sn-glycerol + UDPglucose <=> H+ + Monoglucosyl-1,2 diisopentadecanoylglycerol + UDP in the cytosol. isopentadecanoyl-UDP-glucosyltransferase (monoglucosyl), encoded by UGY_RS08345.
- Monoglucosyl-1,2 diisopentadecanoylglycerol + UDPglucose <=> Diglucosyl-1,2 diisopentadecanoylglycerol + H+ + UDP in the cytosol. isopentadecanoyl-UDP-glucosyltransferase (diglucosyl), encoded by UGY_RS08345.
- 1,2-Diisotetradecanoyl-sn-glycerol + UDPglucose <=> H+ + Monoglucosyl-1,2 diisotetradecanoylglycerol + UDP in the cytosol. isotetradecanoyl-UDP-glucosyltransferase (monoglucosyl), encoded by UGY_RS08345.
- Monoglucosyl-1,2 diisotetradecanoylglycerol + UDPglucose <=> Diglucosyl-1,2 diisotetradecanoylglycerol + H+ + UDP in the cytosol. isotetradecanoyl-UDP-glucosyltransferase (diglucosyl), encoded by UGY_RS08345.
- 1,2-Diisohexadecanoyl-sn-glycerol + UDPglucose <=> H+ + Monoglucosyl-1,2 diisohexadecanoylglycerol + UDP in the cytosol. isohexadecanoyl-UDP-glucosyltransferase (monoglucosyl), encoded by UGY_RS08345.
- Monoglucosyl-1,2 diisohexadecanoylglycerol + UDPglucose <=> Diglucosyl-1,2 diisohexadecanoylglycerol + H+ + UDP in the cytosol. isohexadecanoyl-UDP-glucosyltransferase (diglucosyl), encoded by UGY_RS08345.
- 1,2-Diacyl-sn-glycerol (ditetradecanoyl, n-C14:0) + UDPglucose <=> H+ + Monoglucosyl-1,2 dimyristoylglycerol + UDP in the cytosol. Myristoyl-UDP-glucosyltransferase monoglucosyl, encoded by UGY_RS08345.
- Monoglucosyl-1,2 dimyristoylglycerol + UDPglucose <=> Diglucosyl-1,2 dimyristoylglycerol + H+ + UDP in the cytosol. Myristoyl-UDP-glucosyltransferase diglucosyl, encoded by UGY_RS08345.
- D-Glucosamine 1-phosphate <=> D-Glucosamine 6-phosphate in the cytosol. phosphoglucosamine mutase (EC 5.4.2.10), encoded by 1158525.3.2039_3.peg or 1158525.3.2369_3.peg.
- 1,2-Diacyl-sn-glycerol (dihexadecanoyl, n-C16:0) + UDPglucose <=> H+ + Monoglucosyl-1,2 dipalmitoylglycerol + UDP in the cytosol. Palmitoyl-UDP-glucosyltransferase monoglucosyl, encoded by UGY_RS08345.
- Monoglucosyl-1,2 dipalmitoylglycerol + UDPglucose <=> Diglucosyl-1,2 dipalmitoylglycerol + H+ + UDP in the cytosol. Palmitoyl-UDP-glucosyltransferase diglucosyl, encoded by UGY_RS08345.
- Glycerol 3-phosphate + Stearoyl-CoA (n-C18:0CoA) => 1-octadecanoyl-sn-glycerol 3-phosphate + CoA in the cytosol. Stearoyl-glycerol-3-phosphate O-acyltransferase, encoded by UGY_RS10335 and UGY_RS09710.
- 1,2-Diacyl-sn-glycerol (dioctadecanoyl, n-C18:0) + UDPglucose => H+ + Monoglucosyl-1,2 distearoylglycerol + UDP in the cytosol. Stearoyl-UDP-glucosyltransferase monoglucosyl, encoded by UGY_RS08345.
- Monoglucosyl-1,2 distearoylglycerol + UDPglucose => Diglucosyl-1,2 distearoylglycerol + H+ + UDP in the cytosol. Stearoyl-UDP-glucosyltransferase diglucosyl, encoded by UGY_RS08345.
- 24 CDPglycerol + Diglucosyl-1,2 distearoylglycerol <=> 24 CMP + 24 H+ + Stearoyllipoteichoic acid (n=24), linked, unsubstituted in the cytosol. stearoyl-lipoteichoic acid synthesis (n=24), linked, unsubstituted (EC 2.7.8.12), no gene assigned.
- Stearoyllipoteichoic acid (n=24), linked, unsubstituted + 24 UDPglucose <=> 24 H+ + Stearoyllipoteichoic acid (n=24), linked, glucose substituted + 24 UDP in the cytosol. Stearoyl-lipoteichoic acsd synthesis n=24 linked glucose substituted, encoded by UGY_RS06240 or UGY_RS17865 or UGY_RS06235.
- 24 D-alanine + 24 ATP + Stearoyllipoteichoic acid (n=24), linked, unsubstituted => 24 AMP + 24 H2O + 24 Diphosphate + Stearoyllipoteichoic acid (n=24), linked, D-alanine substituted in the cytosol. Stearoyl-lipoteichoic acid synthesis n=24 unlinked D-alanine substituted, encoded by UGY_RS07945.
- Stearoyllipoteichoic acid (n=24), linked, unsubstituted + 24 UDP-N-acetyl-alpha-D-glucosamine(2-) <=> 24 H+ + Stearoyllipoteichoic acid (n=24), linked, N-acetyl-D-glucosamine + 24 UDP in the cytosol. stearoyl-lipoteichoic acid synthesis (n=24), linked, N-acetylglucosamine substituted (EC 2.7.8.-), encoded by UGY_RS07130.
- Glycerol 3-phosphate + Tetradecanoyl-CoA (n-C14:0CoA) <=> 1-tetradecanoyl-sn-glycerol 3-phosphate + CoA in the cytosol. Tetradecanoyl-CoA(myristoyl)-glycerol-3-phosphate O-acyltransferase, encoded by UGY_RS10335 and UGY_RS09710.
- 24 CDPglycerol + Diglucosyl-1,2 dianteisoheptadecanoylglycerol <=> Anteisoheptadecanoyllipoteichoic acid (n=24), linked, unsubstituted + 24 CMP + 24 H+ in the cytosol. anteisoheptadecanoyl-lipoteichoic acid synthesis (n=24), linked, unsubstituted (EC 2.7.8.12), no gene assigned.
- Anteisoheptadecanoyllipoteichoic acid (n=24), linked, unsubstituted + 24 UDPglucose <=> Anteisoheptadecanoyllipoteichoic acid (n=24), linked, glucose substituted + 24 H+ + 24 UDP in the cytosol. Anteisoheptadecanoyl-lipoteichoic acid synthesis n=24 linked glucose substituted, encoded by UGY_RS06240 or UGY_RS17865 or UGY_RS06235.
- Anteisoheptadecanoyllipoteichoic acid (n=24), linked, unsubstituted + 24 D-alanine + 24 ATP => Anteisoheptadecanoyllipoteichoic acid (n=24), linked, D-alanine substituted + 24 AMP + 24 H2O + 24 Diphosphate in the cytosol. Anteisoheptadecanoyl-lipoteichoic acid synthesis n=24 unlinked D-alanine substituted, encoded by UGY_RS07945.
- Anteisoheptadecanoyllipoteichoic acid (n=24), linked, unsubstituted + 24 UDP-N-acetyl-alpha-D-glucosamine(2-) <=> Anteisoheptadecanoyllipoteichoic acid (n=24), linked, N-acetyl-D-glucosamine + 24 H+ + 24 UDP in the cytosol. anteisoheptadecanoyl-lipoteichoic acid synthesis (n=24), linked, N-acetylglucosamine substituted (EC 2.7.8.-), encoded by UGY_RS07130.
- Myristoyllipoteichoic acid (n=24), linked, unsubstituted + 24 UDPglucose <=> 24 H+ + Myristoyllipoteichoic acid (n=24), linked, glucose substituted + 24 UDP in the cytosol. Myristoyl-lipoteichoic acid synthesis n=24 linked glucose substituted, encoded by UGY_RS06235 or UGY_RS17865 or UGY_RS06240.
- Palmitoyllipoteichoic acid (n=24), linked, unsubstituted + 24 UDPglucose <=> 24 H+ + Palmitoyllipoteichoic acid (n=24), linked, glucose substituted + 24 UDP in the cytosol. Palmitoyl-lipoteichoic acid synthesis n=24 linked glucose substituted, encoded by UGY_RS06240 or UGY_RS17865 or UGY_RS06235.
- Anteisopentadecanoyllipoteichoic acid (n=24), linked, unsubstituted + 24 UDPglucose <=> Anteisopentadecanoyllipoteichoic acid (n=24), linked, glucose substituted + 24 H+ + 24 UDP in the cytosol. Anteisopentadecanoyl-lipoteichoic acid synthesis n=24 linked glucose substituted, encoded by UGY_RS06235 or UGY_RS17865 or UGY_RS06240.
- Isotetradecanoyllipoteichoic acid (n=24), linked, unsubstituted + 24 UDPglucose <=> 24 H+ + Isotetradecanoyllipoteichoic acid (n=24), linked, glucose substituted + 24 UDP in the cytosol. Isotetradecanoyl-lipoteichoic acid synthesis n=24 linked glucose substituted, encoded by UGY_RS06240 or UGY_RS17865 or UGY_RS06235.
- Isopentadecanoyllipoteichoic acid (n=24), linked, unsubstituted + 24 UDPglucose <=> 24 H+ + Isopentadecanoyllipoteichoic acid (n=24), linked, glucose substituted + 24 UDP in the cytosol. Isopentadecanoyl-lipoteichoic acid synthesis n=24 linked glucose substituted, encoded by UGY_RS06240 or UGY_RS06235 or UGY_RS17865.
- Isohexadecanoyllipoteichoic acid (n=24), linked, unsubstituted + 24 UDPglucose <=> 24 H+ + Isohexadecanoyllipoteichoic acid (n=24), linked, glucose substituted + 24 UDP in the cytosol. Isohexadecanoyl-lipoteichoic acid synthesis n=24 linked glucose substituted, encoded by UGY_RS06240 or UGY_RS17865 or UGY_RS06235.
- 24 D-alanine + 24 ATP + Myristoyllipoteichoic acid (n=24), linked, unsubstituted => 24 AMP + 24 H2O + Myristoyllipoteichoic acid (n=24), linked, D-alanine substituted + 24 Diphosphate in the cytosol. Myristoyl-lipoteichoic acid synthesis n=24 unlinked D-alanine substituted, encoded by UGY_RS07945.
- 24 D-alanine + 24 ATP + Palmitoyllipoteichoic acid (n=24), linked, unsubstituted => 24 AMP + 24 H2O + Palmitoyllipoteichoic acid (n=24), linked, D-alanine substituted + 24 Diphosphate in the cytosol. Palmitoyl-lipoteichoic acid synthesis n=24 unlinked D-alanine substituted, encoded by UGY_RS07945.
- Anteisopentadecanoyllipoteichoic acid (n=24), linked, unsubstituted + 24 D-alanine + 24 ATP => Anteisopentadecanoyllipoteichoic acid (n=24), linked, D-alanine substituted + 24 AMP + 24 H2O + 24 Diphosphate in the cytosol. Anteisopentadecanoyl-lipoteichoic acid synthesis n=24 unlinked D-alanine substituted, encoded by UGY_RS07945.
- 24 D-alanine + 24 ATP + Isotetradecanoyllipoteichoic acid (n=24), linked, unsubstituted => 24 AMP + 24 H2O + Isotetradecanoyllipoteichoic acid (n=24), linked, D-alanine substituted + 24 Diphosphate in the cytosol. Isotetradecanoyl-lipoteichoic acid synthesis n=24 unlinked D-alanine substituted, encoded by UGY_RS07945.
- 24 D-alanine + 24 ATP + Isopentadecanoyllipoteichoic acid (n=24), linked, unsubstituted => 24 AMP + 24 H2O + Isopentadecanoyllipoteichoic acid (n=24), linked, D-alanine substituted + 24 Diphosphate in the cytosol. Isopentadecanoyl-lipoteichoic acid synthesis n=24 unlinked D-alanine substituted, encoded by UGY_RS07945.
- 24 D-alanine + 24 ATP + Isohexadecanoyllipoteichoic acid (n=24), linked, unsubstituted => 24 AMP + 24 H2O + Isohexadecanoyllipoteichoic acid (n=24), linked, D-alanine substituted + 24 Diphosphate in the cytosol. Isohexadecanoyl-lipoteichoic acid synthesis n=24 unlinked D-alanine substituted, encoded by UGY_RS07945.
- Myristoyllipoteichoic acid (n=24), linked, unsubstituted + 24 UDP-N-acetyl-alpha-D-glucosamine(2-) <=> 24 H+ + Myristoyllipoteichoic acid (n=24), linked, N-acetyl-D-glucosamine + 24 UDP in the cytosol. myristoyl-lipoteichoic acid synthesis (n=24), linked, N-acetylglucosamine substituted (EC 2.7.8.-), encoded by UGY_RS07130.
- Palmitoyllipoteichoic acid (n=24), linked, unsubstituted + 24 UDP-N-acetyl-alpha-D-glucosamine(2-) <=> 24 H+ + Palmitoyllipoteichoic acid (n=24), linked, N-acetyl-D-glucosamine + 24 UDP in the cytosol. palmitoyl-lipoteichoic acid synthesis (n=24), linked, N-acetylglucosamine substituted (EC 2.7.8.-), encoded by UGY_RS07130.
- Anteisopentadecanoyllipoteichoic acid (n=24), linked, unsubstituted + 24 UDP-N-acetyl-alpha-D-glucosamine(2-) <=> Anteisopentadecanoyllipoteichoic acid (n=24), linked, N-acetyl-D-glucosamine + 24 H+ + 24 UDP in the cytosol. anteisopentadecanoyl-lipoteichoic acid synthesis (n=24), linked, N-acetylglucosamine substituted (EC 2.7.8.-), encoded by UGY_RS07130.
- Isotetradecanoyllipoteichoic acid (n=24), linked, unsubstituted + 24 UDP-N-acetyl-alpha-D-glucosamine(2-) <=> 24 H+ + Isotetradecanoyllipoteichoic acid (n=24), linked, N-acetyl-D-glucosamine + 24 UDP in the cytosol. isotetradecanoyl-lipoteichoic acid synthesis (n=24), linked, N-acetylglucosamine substituted (EC 2.7.8.-), encoded by UGY_RS07130.
- Isopentadecanoyllipoteichoic acid (n=24), linked, unsubstituted + 24 UDP-N-acetyl-alpha-D-glucosamine(2-) <=> 24 H+ + Isopentadecanoyllipoteichoic acid (n=24), linked, N-acetyl-D-glucosamine + 24 UDP in the cytosol. isopentadecanoyl-lipoteichoic acid synthesis (n=24), linked, N-acetylglucosamine substituted (EC 2.7.8.-), encoded by UGY_RS07130.
- Isohexadecanoyllipoteichoic acid (n=24), linked, unsubstituted + 24 UDP-N-acetyl-alpha-D-glucosamine(2-) <=> 24 H+ + Isohexadecanoyllipoteichoic acid (n=24), linked, N-acetyl-D-glucosamine + 24 UDP in the cytosol. isohexadecanoyl-lipoteichoic acid synthesis (n=24), linked, N-acetylglucosamine substituted (EC 2.7.8.-), encoded by UGY_RS07130.
- H+ + NADPH + UDP-N-acetyl-3-O-(1-carboxyvinyl)-D-glucosamine => NADP+ + UDP-N-acetylmuramate in the cytosol. UDP-N-acetylenolpyruvoylglucosamine reductase (EC 1.1.1.158), encoded by UGY_RS07085.
- L-alanine + ATP + UDP-N-acetylmuramate => ADP + H+ + phosphate + UDP-N-acetylmuramoyl-L-alanine in the cytosol. UDP-N-acetylmuramoyl-L-alanine synthetase (EC 6.3.2.8), encoded by UGY_RS12195.
- ATP + D-Glutamate + UDP-N-acetylmuramoyl-L-alanine => ADP + H+ + phosphate + UDP-N-acetylmuramoyl-L-alanyl-D-glutamate in the cytosol. UDP-N-acetylmuramoyl-L-alanyl-D-glutamate synthetase (EC 6.3.2.9), encoded by UGY_RS09485.
- meso-2,6-Diaminoheptanedioate + ATP + UDP-N-acetylmuramoyl-L-alanyl-D-glutamate => ADP + H+ + phosphate + UDP-N-acetylmuramoyl-L-alanyl-D-gamma-glutamyl-meso-2,6-diaminopimelate in the cytosol. UDP-N-acetylmuramoyl-L-alanyl-D-glutamyl-meso-2,6-diaminopimelate synthetase (EC 6.3.2.13), no gene assigned.
- D-Alanyl-D-alanine + ATP + UDP-N-acetylmuramoyl-L-alanyl-D-gamma-glutamyl-meso-2,6-diaminopimelate => ADP + H+ + phosphate + UDP-N-acetylmuramoyl-L-alanyl-D-glutamyl-meso-2,6-diaminopimeloyl-D-alanyl-D-alanine in the cytosol. UDP-N-acetylmuramoyl-L-alanyl-D-glutamyl-meso-2,6-diaminopimeloyl-D-alanyl-D-alanine synthetase (EC 6.3.2.15), no gene assigned.
- Farnesyl diphosphate + 8 Isopentenyl diphosphate => 8 Diphosphate + Undecaprenyl diphosphate in the cytosol. Undecaprenyl diphosphate synthase (EC 2.5.1.31), encoded by UGY_RS09870.
- 2-Octaprenyl-6-methoxy-1,4-benzoquinone + S-Adenosyl-L-methionine => 2-Octaprenyl-3-methyl-6-methoxy-1,4-benzoquinone + S-Adenosyl-L-homocysteine + H+ in the cytosol. URFGTT (EC 2.1.1.-), encoded by 1158525.3.1371_13.peg or 1158525.3.147_13.peg.